One subsystem of Bifidobacterium angulatum DSM 20098 (cgj-tang/MAMBO_MCMC_run), a genome-scale metabolic model of Bifidobacterium angulatum DSM 20098 = JCM 7096: 12 reactions and 99 genes.
The model file names no subsystems; reactions are grouped by the subsystem or pathway that their identifiers have in BiGG, VMH, KEGG or MetaCyc, so a group may be only a fragment of its pathway.

1. DM atp(c)
   ATP + Water → ADP + proton + hydrogenphosphate  (cytosol)

2. DNA replication
   → DNA replication  (cytosol)
   Genes: (0000000.0.peg.1036 and 0000000.0.peg.1272 and 0000000.0.peg.1318 and 0000000.0.peg.1513 and 0000000.0.peg.1515 and 0000000.0.peg.355 and 0000000.0.peg.356 and 0000000.0.peg.359 and 0000000.0.peg.360 and 0000000.0.peg.426 and 0000000.0.peg.590 and 0000000.0.peg.684 and 0000000.0.peg.774 and 0000000.0.peg.786 and 0000000.0.peg.9 and 0000000.0.peg.949) or (0000000.0.peg.1036 and 0000000.0.peg.1272 and 0000000.0.peg.1318 and 0000000.0.peg.1513 and 0000000.0.peg.1515 and 0000000.0.peg.355 and 0000000.0.peg.356 and 0000000.0.peg.359 and 0000000.0.peg.360 and 0000000.0.peg.506 and 0000000.0.peg.590 and 0000000.0.peg.684 and 0000000.0.peg.774 and 0000000.0.peg.786 and 0000000.0.peg.9 and 0000000.0.peg.949)

3. Protein biosynthesis
   → Protein biosynthesis  (cytosol)
   Genes: 0000000.0.peg.1026 and 0000000.0.peg.1030 and 0000000.0.peg.1237 and 0000000.0.peg.1250 and 0000000.0.peg.1251 and 0000000.0.peg.1337 and 0000000.0.peg.1413 and 0000000.0.peg.1421 and 0000000.0.peg.1425 and 0000000.0.peg.1435 and 0000000.0.peg.1447 and 0000000.0.peg.1495 and 0000000.0.peg.1496 and 0000000.0.peg.1507 and 0000000.0.peg.1530 and 0000000.0.peg.1536 and 0000000.0.peg.1593 and 0000000.0.peg.163 and 0000000.0.peg.175 and 0000000.0.peg.193 and 0000000.0.peg.195 and 0000000.0.peg.196 and 0000000.0.peg.197 and 0000000.0.peg.201 and 0000000.0.peg.202 and 0000000.0.peg.203 and 0000000.0.peg.204 and 0000000.0.peg.205 and 0000000.0.peg.206 and 0000000.0.peg.207 and 0000000.0.peg.208 and 0000000.0.peg.209 and 0000000.0.peg.210 and 0000000.0.peg.211 and 0000000.0.peg.212 and 0000000.0.peg.213 and 0000000.0.peg.214 and 0000000.0.peg.215 and 0000000.0.peg.216 and 0000000.0.peg.217 and 0000000.0.peg.218 and 0000000.0.peg.219 and 0000000.0.peg.220 and 0000000.0.peg.221 and 0000000.0.peg.230 and 0000000.0.peg.231 and 0000000.0.peg.309 and 0000000.0.peg.331 and 0000000.0.peg.354 and 0000000.0.peg.425 and 0000000.0.peg.427 and 0000000.0.peg.428 and 0000000.0.peg.437 and 0000000.0.peg.438 and 0000000.0.peg.439 and 0000000.0.peg.445 and 0000000.0.peg.473 and 0000000.0.peg.484 and 0000000.0.peg.485 and 0000000.0.peg.494 and 0000000.0.peg.505 and 0000000.0.peg.562 and 0000000.0.peg.563 and 0000000.0.peg.592 and 0000000.0.peg.624 and 0000000.0.peg.625 and 0000000.0.peg.709 and 0000000.0.peg.710 and 0000000.0.peg.924 and 0000000.0.peg.939 and 0000000.0.peg.954 and 0000000.0.peg.995

4. RNA transcription
   → RNA transcription  (cytosol)
   Genes: 0000000.0.peg.1378 and 0000000.0.peg.1379 and 0000000.0.peg.1383 and 0000000.0.peg.1416 and 0000000.0.peg.1434 and 0000000.0.peg.189 and 0000000.0.peg.194 and 0000000.0.peg.341 and 0000000.0.peg.353 and 0000000.0.peg.773

Boundary reactions, cytosol, leaves the system: 2-(Hydroxymethyl)phenol; 4-Hydroxy-benzyl alcohol.

Boundary reactions, cytosol, both ways: 4,5-dihydroxy-2,3-pentanedione.

Boundary reactions, extracellular, leaves the system: Arabinotriose; Kestose (2 fru, 1 glc inulin-type fructo-oligosaccharide); Kestotetraose (3 fru, 1 glc inulin-type fructo-oligosaccharide); Lead; starch, structure 2 (1,6-{2[1,4-Glc], [1,4-Glc]}).

Subsystem: Exchange/demand reaction